One subsystem of Gut microbiome atlas model msp_0427, a genome-scale metabolic model of [Eubacterium] sp. CAG:786 (metagenomic species pangenome msp_0427): 5 reactions.
The model file names no subsystems; reactions are grouped by the subsystem or pathway that their identifiers have in BiGG, VMH, KEGG or MetaCyc, so a group may be only a fragment of its pathway.

reaction | equation | compartment | EC | gene rule | PMID
Selenomethionine methanethiol-lyase (deaminating) | H2O + Selenomethionine ⇌ NH3 + 2-Oxobutyrate + Methaneselenol | cytosol | 4.4.1.11 | - | -
O-Succinyl-L-homoserine succinate-lyase (adding cysteine) | Selenocysteine + O-Succinylhomoserine ⇌ Succinate + H+ + Selenocystathionine | cytosol | 2.5.1.48 | - | -
Selenocystathionine L-homocysteine-lyase (deaminating) | H2O + Selenocystathionine → NH3 + Pyruvate + Selenohomocysteine | cytosol | 4.4.1.8 | - | -
O-Phosphorylhomoserine succinate-lyase (adding cysteine) | Selenocysteine + O-Phosphorylhomoserine ⇌ Phosphate + H+ + Selenocystathionine | cytosol | 2.5.1.48 | - | -
Hydrogen selenide:NADP+ oxidoreductase | 3 NADPH + 3 H+ + Selenite → 3 H2O + 3 NADP + Selenide | cytosol | 1.8.1.- | - | -

Subsystem: Selenocompound metabolism